AGORA2 Enterococcus faecalis RC73: CoA synthesis
Organism: Enterococcus faecalis RC73
9 reactions and 9 genes.

1. acyl-carrier protein synthase, EC 2.7.8.7
   apoprotein + Coenzyme A -> acyl carrier protein + proton + adenosine 3,5-bismonophosphate(4-)  (cytosol)
   Genes: UOE_RS10815
   MetaNetX MNXR81542

2. 2-dehydropantoate 2-reductase, EC 1.1.1.169
   2-Dehydropantoate + proton + Nicotinamide adenine dinucleotide phosphate - reduced -> Nicotinamide adenine dinucleotide phosphate + (R)-Pantoate  (cytosol)
   Genes: 1158678.3.1601.peg or 1158678.3.2143.peg

3. Pantothenate Kinase, EC 2.7.1.33
   ATP + (R)-Pantothenate -> D-4-Phosphopantothenate + ADP + proton  (cytosol)
   Genes: 1158678.3.188_7.peg
   Rhea 16376; KEGG R03018; MetaNetX MNXR103050

4. Phosphopantothenate-Cysteine Ligase, EC 6.3.2.-, 6.3.2.5
   D-4-Phosphopantothenate + ATP + L-cysteine -> N-((R)-4-Phosphopantothenoyl)-L-cysteine + AMP + proton + Diphosphate  (cytosol)
   Genes: UOE_RS18435
   Rhea 25159; KEGG R04230; MetaNetX MNXR103120

5. Phosphopantothenoylcysteine Decarboxylase, EC 4.1.1.36
   N-((R)-4-Phosphopantothenoyl)-L-cysteine + proton -> Carbon dioxide + Pantetheine 4-phosphate  (cytosol)
   Genes: 1158678.3.2295.peg
   Rhea 16796; KEGG R03269; MetaNetX MNXR103098

6. Phosphopantetheine Adenylyltransferase (Ec 2.7.7.3)
   ATP + proton + Pantetheine 4-phosphate -> Dephospho-CoA + Diphosphate  (cytosol)
   Genes: 1158678.3.2149_15.peg
   MetaNetX MNXR4514

7. Dephospho Coenzyme A Kinase, EC 2.7.1.24
   ATP + Dephospho-CoA -> ADP + Coenzyme A + proton  (cytosol)
   Genes: 1158678.3.835_12.peg
   Rhea 18248; KEGG R00130; MetaNetX MNXR97762

8. ATP:Pantothenate 4-Phosphotransferase, EC 2.7.1.33
   ATP + pantetheine <-> ADP + proton + Pantetheine 4-phosphate  (cytosol)
   Genes: 1158678.3.188_7.peg
   MetaNetX MNXR5843

9. (R)-4-Phosphopantothenate:L-Cysteine Ligase Ec:6.3.2.5
   D-4-Phosphopantothenate + CTP + L-cysteine -> N-((R)-4-Phosphopantothenoyl)-L-cysteine + CMP + proton + Diphosphate  (cytosol)
   Genes: 1158678.3.2294.peg
   MetaNetX MNXR4400